One subsystem of AGORA2 Bacillus thuringiensis serovar konkukian str 97 27, a genome-scale metabolic model of Bacillus thuringiensis serovar konkukian str 97 27, version 2.01: 10 reactions and 13 genes.

1. glutamate-1-semialdehyde aminotransferase, EC 5.4.3.8
   L-Glutamate 1-semialdehyde <=> 5-Amino-4-oxopentanoate  (cytosol)
   Genes: BT9727_4194 or BT9727_0442
   MetaNetX MNXR2422

2. Porphobilinogen Synthase, EC 4.2.1.24
   2 5-Amino-4-oxopentanoate => 2 H2O + H+ + Porphobilinogen  (cytosol)
   Genes: BT9727_4195
   Rhea 24067; KEGG R00036; MetaNetX MNXR103095

3. Hydroxymethylbilane Synthase, EC 2.5.1.61, 4.3.1.8
   H2O + 4 Porphobilinogen => Hydroxymethylbilane + 4 Ammonium  (cytosol)
   Genes: BT9727_4197
   Rhea 13188; KEGG R00084; MetaNetX MNXR100658

4. Uroporphyrinogen-Iii Synthase, EC 4.2.1.75
   Hydroxymethylbilane => H2O + Uroporphyrinogen III  (cytosol)
   Genes: BT9727_4196 or BT9727_1968
   KEGG R03165; MetaNetX MNXR105139

5. Uroporphyrinogen Decarboxylase (Uroporphyrinogen Iii), EC 4.1.1.37
   4 H+ + Uroporphyrinogen III => 4 CO2 + Coproporphyrinogen III  (cytosol)
   Genes: BT9727_0984
   KEGG R03197; MetaNetX MNXR105140

6. Coproporphyrinogen Oxidase (O2 Required), EC 1.3.3.3
   Coproporphyrinogen III + 2 H+ + O2 => 2 CO2 + 2 H2O + Protoporphyrinogen IX  (cytosol)
   Genes: BT9727_4054
   Rhea 18260; KEGG R03220; MetaNetX MNXR96880

7. protoporphyrin hydrolase, EC 1.3.3.4
   3 O2 + 2 Protoporphyrinogen IX => 6 H2O + 2 Protoporphyrin  (cytosol)
   Genes: BT9727_0986 or BT9727_2212
   MetaNetX MNXR69777

8. Ferrochelatase, Cytosol
   Fe2+ + Protoporphyrin => 2 H+ + Protoheme  (cytosol)
   Genes: BT9727_0985 or BT9727_1056
   MetaNetX MNXR70157

9. Heme O synthase, EC 2.5.1.-
   Farnesyl diphosphate + H2O + Protoheme => Heme O + Diphosphate  (cytosol)
   Genes: BT9727_3688
   MetaNetX MNXR83103

10. uroporphyrinogen decarboxylase (uroporphyrinogen I), EC 4.1.1.37
   UroporphyrinogenI + 4 H+ => 4 CO2 + Coproporphyrinogen I  (cytosol)
   Genes: BT9727_0984
   MetaNetX MNXR5289

Genes: BT9727_4054, BT9727_0985, BT9727_1056, BT9727_4194, BT9727_0442, BT9727_3688, BT9727_4197, BT9727_4195, BT9727_0986, BT9727_2212, BT9727_4196, BT9727_1968, BT9727_0984

Subsystem: Heme synthesis